One subsystem of AGORA2 Enterococcus faecalis D1, a genome-scale metabolic model of Enterococcus faecalis D1, version 2.01: 30 reactions and 37 genes.

- H2O + Salicin 6-phosphate -> 2-(Hydroxymethyl)phenol + D-Glucose 6-phosphate in the cytosol. 6-phospho-beta-glucosidase (EC 3.2.1.86), encoded by WU9_RS04835 or WU9_RS09280 or WU9_RS14345 or WU9_RS04740 or WU9_RS10770 or WU9_RS04745 or WU9_RS10160.
- D-Glucose 6-phosphate <-> beta-D-glucose 6-phosphate in the cytosol. alpha-D-Glucose 6-phosphate ketol-isomerase (EC 5.3.1.9), encoded by WU9_RS10185.
- beta-D-glucose 6-phosphate <-> D-Fructose 6-phosphate in the cytosol. beta-D-Glucose 6-phosphate ketol-isomerase (EC 5.3.1.9), encoded by WU9_RS10185.
- ATP + D-Fructose 6-phosphate -> ADP + D-Fructose 1,6-bisphosphate + H+ in the cytosol. Phosphofructokinase (EC 2.7.1.11), encoded by 1169247.3.909_22.peg.
- D-Fructose 1,6-bisphosphate <-> Dihydroxyacetone phosphate + Glyceraldehyde 3-phosphate in the cytosol. Fructose-Bisphosphate Aldolase (EC 4.1.2.13), encoded by 1169247.3.1094_5.peg.
- Dihydroxyacetone phosphate <-> Glyceraldehyde 3-phosphate in the cytosol. Triose-Phosphate Isomerase (EC 5.3.1.1), encoded by 1169247.3.1740_45.peg.
- Glyceraldehyde 3-phosphate + NAD+ + phosphate <-> 3-Phospho-D-glyceroyl phosphate + H+ + NADH in the cytosol. Glyceraldehyde-3-Phosphate Dehydrogenase (EC 1.2.1.12, 1.2.1.59), encoded by 1169247.3.1383_11.peg.
- 3-Phospho-D-glycerate + ATP <-> 3-Phospho-D-glyceroyl phosphate + ADP in the cytosol. Phosphoglycerate Kinase (EC 2.7.2.3), encoded by 1169247.3.1741_30.peg.
- D-Fructose 1,6-bisphosphate + H2O -> D-Fructose 6-phosphate + phosphate in the cytosol. Fructose-Bisphosphatase (EC 3.1.3.11), encoded by 1169247.3.1357_9.peg.
- D-Glucose 6-phosphate <-> D-Fructose 6-phosphate in the cytosol. Glucose-6-Phosphate Isomerase (EC 5.3.1.9), encoded by 1169247.3.1341_27.peg.
- beta D-Glucose 1-phosphate <-> beta-D-glucose 6-phosphate in the cytosol. phosphoglucomutase (EC 5.4.2.2), encoded by WU9_RS07460 or WU9_RS17285.
- D-Glucose 1-phosphate <-> D-Glucose 6-phosphate in the cytosol. Phosphoglucomutase (EC 5.4.2.2, 5.4.2.5, 5.4.2.8), no gene assigned.
- H2O + Salicin 6-phosphate -> 2-(Hydroxymethyl)phenol + beta-D-glucose 6-phosphate in the cytosol. Salicin 6 phosphate glucohydrolase (EC 3.2.1.86), encoded by WU9_RS10770 or WU9_RS10160 or WU9_RS04745 or WU9_RS04740 or WU9_RS14345 or WU9_RS09280 or WU9_RS04835.
- Arbutin 6-phosphate + H2O -> D-Glucose 6-phosphate + Hydroquinone in the cytosol. Arbutin 6-phosphate glucohydrolase (EC 3.2.1.86), encoded by WU9_RS09280 or WU9_RS04835 or WU9_RS14345 or WU9_RS04740 or WU9_RS10770 or WU9_RS10160 or WU9_RS04745.
- Arbutin 6-phosphate + H2O -> beta-D-glucose 6-phosphate + Hydroquinone in the cytosol. Arbutin 6-phosphate glucohydrolase (EC 3.2.1.86), encoded by WU9_RS10770 or WU9_RS04745 or WU9_RS10160 or WU9_RS04740 or WU9_RS14345 or WU9_RS09280 or WU9_RS04835.
- Acetate + ATP + CoA -> Acetyl-CoA + AMP + Diphosphate in the cytosol. Acetyl Coenzyme A Synthetase (EC 6.2.1.1), no gene assigned.
- S-Acetyldihydrolipoamide + CoA <-> Acetyl-CoA + dihydrolipoamide in the cytosol. pyruvate dehydrogenase (dihydrolipoamide) reversible (EC 2.3.1.12), encoded by WU9_RS09885.
- dihydrolipoamide + NAD+ -> H+ + lipoamide + NADH in the cytosol. pyruvate dehydrogenase (dihydrolipoamide dehydrogenase) (EC 1.8.1.4), encoded by WU9_RS11025 or WU9_RS09890 or WU9_RS16155.
- Ethanol + NAD+ <-> Acetaldehyde + H+ + NADH in the cytosol. alcohol dehydrogenase (ethanol) (EC 1.1.1.1, 1.1.1.71), encoded by WU9_RS07185 or WU9_RS10905.
- 6-Phospho-beta-D-glucosyl-(1,4)-D-glucose + H2O -> D-Glucose 6-phosphate + D-glucose in the cytosol. 6-phospho-beta-glucosidase (EC 3.2.1.86), encoded by WU9_RS10160 or WU9_RS04745 or WU9_RS10770 or WU9_RS04740 or WU9_RS14345 or WU9_RS04835 or WU9_RS09280.
- beta D-glucose <-> D-glucose in the cytosol. aldose 1-epimerase (glucose), reversible (EC 5.1.3.3), encoded by WU9_RS08455 or WU9_RS07455.
- ATP + D-glucose -> ADP + D-Glucose 6-phosphate + H+ in the cytosol. Hexokinase (D-Glucose:ATP) (EC 2.7.1.1, 2.7.1.2), encoded by WU9_RS15250.
- D-Glycerate 2-phosphate <-> H2O + Phosphoenolpyruvate in the cytosol. Enolase (EC 4.2.1.11), encoded by 1169247.3.1739_3.peg.
- ADP + H+ + Phosphoenolpyruvate -> ATP + Pyruvate in the cytosol. Pyruvate Kinase (EC 2.7.1.40), encoded by 1169247.3.910_36.peg.
- L-lactate + NAD+ <-> H+ + NADH + Pyruvate in the cytosol. L-Lactate Dehydrogenase (EC 1.1.1.27), encoded by WU9_RS04610 or WU9_RS05935.
- ATP + phosphate + Pyruvate -> AMP + H+ + Phosphoenolpyruvate + Diphosphate in the cytosol. Pyruvate,phosphate dikinase. (EC 2.7.9.1), encoded by WU9_RS07820.
- ATP + D-Fructose 1-phosphate -> ADP + D-Fructose 1,6-bisphosphate + H+ in the cytosol. fructose-1-phosphate kinase (EC 2.7.1.56), encoded by (WU9_RS06215 or WU9_RS11730 or WU9_RS05540) and (WU9_RS06215 or WU9_RS06335).
- ATP + beta D-glucose -> ADP + beta-D-glucose 6-phosphate + H+ in the cytosol. ATPD-glucose 6-phosphotransferase (EC 2.7.1.1), encoded by WU9_RS15250.
- ATP + D-Tagatose 6-phosphate -> ADP + H+ + D-Tagatose 1,6-biphosphate in the cytosol. Phosphofructokinase (EC 2.7.1.11), encoded by ((WU9_RS06215 or WU9_RS05540 or WU9_RS11730) and (WU9_RS06335 or WU9_RS06215)) or WU9_RS07920.
- D-Glycerate 2-phosphate <-> 3-Phospho-D-glycerate in the cytosol. Phosphoglycerate Mutase (EC 5.4.2.1, 5.4.2.11, 5.4.2.12), encoded by 1169247.3.191_33.peg.

Genes: WU9_RS04835, WU9_RS09280, WU9_RS14345, WU9_RS04740, WU9_RS10770, WU9_RS04745, WU9_RS10160, WU9_RS07185, WU9_RS10905, 1169247.3.1739_3.peg, 1169247.3.1094_5.peg, 1169247.3.1357_9.peg, WU9_RS06215, WU9_RS11730, WU9_RS05540, WU9_RS06335, WU9_RS10185, WU9_RS08455, WU9_RS07455, 1169247.3.1383_11.peg, WU9_RS15250, WU9_RS04610, WU9_RS05935, WU9_RS09885, WU9_RS11025, WU9_RS09890, WU9_RS16155, 1169247.3.909_22.peg, WU9_RS07920, 1169247.3.1341_27.peg, 1169247.3.1741_30.peg, 1169247.3.191_33.peg, WU9_RS07460, WU9_RS17285, WU9_RS07820, 1169247.3.910_36.peg, 1169247.3.1740_45.peg

Subsystem: Glycolysis/gluconeogenesis